28037.212 (emmamglass/ProbioticsAndWomensHealth): D-Alanine metabolism
Organism: Streptococcus mitis
3 reactions and 5 genes.
The model file names no subsystems; reactions are grouped by the subsystem or pathway that their identifiers have in BiGG, VMH, KEGG or MetaCyc, so a group may be only a fragment of its pathway.
The model names genes by KEGG entries, such as ckp:ckrop_1741. These are probably homologs, not this organism's own genes.

- L-Alanine ⇌ D-Alanine in the cytosol. ALAR (EC 5.1.1.1), encoded by ckp:ckrop_1741 or smb:smi_0593.
- (Ribitol phosphate)n + ATP + D-Alanine ⇌ O-D-Alanyl-poly(ribitol phosphate) + PPi + AMP + H+ in the cytosol. D-Alanine:poly(ribitol phosphate) ligase (AMP-forming) (EC 6.1.1.13), encoded by spn:SP_2174 or std:SPPN_11120.
- ATP + 2 D-Alanine → ADP + Phosphate + H+ + Ala-Ala in the cytosol. ALAALAr (EC 6.3.2.4), encoded by sgw:D7D53_06150.